One subsystem of Escherichia_coli_iCH360_primary_catalysis_only (marco-corrao/iCH360_paper), a genome-scale metabolic model of Escherichia coli: 26 reactions and 5 genes.
The model file names no subsystems; reactions are grouped by the subsystem or pathway that their identifiers have in BiGG, VMH, KEGG or MetaCyc, so a group may be only a fragment of its pathway.

- Acetate [extracellular space] ⇌ Acetate [periplasm]. Acetate transport via diffusion (extracellular to periplasm), encoded by ompF [b0929] or ompC [b2215] or phoE [b0241] or ompN [b1377].
- Acetaldehyde [extracellular space] ⇌ Acetaldehyde [periplasm]. Acetaldehyde transport via diffusion (extracellular to periplasm), encoded by ompF [b0929] or ompC [b2215] or phoE [b0241] or ompN [b1377].
- L-Glutamate [extracellular space] ⇌ L-Glutamate [periplasm]. L-glutamate transport via diffusion (extracellular to periplasm), encoded by ompF [b0929] or ompC [b2215] or phoE [b0241] or ompN [b1377].
- Glycerol [extracellular space] ⇌ Glycerol [periplasm]. Glycerol transport via diffusion (extracellular to periplasm), encoded by ompF [b0929] or ompC [b2215] or phoE [b0241] or ompN [b1377].
- H+ [extracellular space] ⇌ H+ [periplasm]. Proton transport via diffusion (extracellular to periplasm), encoded by ompF [b0929] or ompC [b2215] or phoE [b0241] or ompN [b1377].
- H2O [extracellular space] ⇌ H2O [periplasm]. H2O transport via diffusion (extracellular to periplasm), encoded by phoE [b0241] or ompF [b0929] or ompC [b2215] (can also be spontaneous).
- D-Gluconate [extracellular space] ⇌ D-Gluconate [periplasm]. D-gluconate transport via diffusion (extracellular to periplasm), encoded by ompF [b0929] or ompC [b2215] or phoE [b0241] or ompN [b1377].
- L-Glutamine [extracellular space] ⇌ L-Glutamine [periplasm]. L-glutamine transport via diffusion (extracellular to periplasm), encoded by ompF [b0929] or ompC [b2215] or phoE [b0241] or ompN [b1377].
- O2 [extracellular space] ⇌ O2 [periplasm]. Oxygen transport via diffusion (extracellular to periplasm), encoded by ompF [b0929] or ompC [b2215] or phoE [b0241] or ompN [b1377].
- D-Lactate [extracellular space] ⇌ D-Lactate [periplasm]. D-lactate transport via diffusion (extracellular to periplasm), encoded by ompF [b0929] or ompC [b2215] or phoE [b0241] or ompN [b1377].
- D-Glucose [extracellular space] → D-Glucose [periplasm]. Glucose transport via diffusion (extracellular to periplasm), encoded by ompF [b0929] or ompC [b2215] or phoE [b0241] or ompN [b1377] or lamB [b4036].
- Phosphate [extracellular space] ⇌ Phosphate [periplasm]. Phosphate transport via diffusion (extracellular to periplasm), encoded by ompF [b0929] or ompC [b2215] or phoE [b0241] or ompN [b1377].
- D-Fructose [extracellular space] ⇌ D-Fructose [periplasm]. D-fructose transport via diffusion (extracellular to periplasm), encoded by ompF [b0929] or ompC [b2215] or phoE [b0241] or ompN [b1377].
- Fumarate [extracellular space] ⇌ Fumarate [periplasm]. Fumarate transport via diffusion (extracellular to periplasm), encoded by ompF [b0929] or ompC [b2215] or phoE [b0241] or ompN [b1377].
- D-Xylose [extracellular space] ⇌ D-Xylose [periplasm]. D-xylose transport via diffusion (extracellular to periplasm), encoded by ompF [b0929] or ompC [b2215] or phoE [b0241] or ompN [b1377].
- Pyruvate [extracellular space] ⇌ Pyruvate [periplasm]. Pyruvate transport via diffusion (extracellular to periplasm), encoded by ompF [b0929] or ompC [b2215] or phoE [b0241] or ompN [b1377].
- Sulfate [extracellular space] ⇌ Sulfate [periplasm]. Sulfate transport via diffusion (extracellular to periplasm), encoded by ompF [b0929] or ompC [b2215] or phoE [b0241] or ompN [b1377].
- Succinate [extracellular space] ⇌ Succinate [periplasm]. Succinate transport via diffusion (extracellular to periplasm), encoded by ompF [b0929] or ompC [b2215] or phoE [b0241] or ompN [b1377].
- Ammonium [extracellular space] ⇌ Ammonium [periplasm]. Ammonia transport via diffusion (extracellular to periplasm), encoded by ompF [b0929] or ompC [b2215] or phoE [b0241] or ompN [b1377].
- (R)-Glycerate [extracellular space] ⇌ (R)-Glycerate [periplasm]. D-glycerate transport via diffusion (extracellular to periplasm), encoded by ompF [b0929] or ompC [b2215] or phoE [b0241] or ompN [b1377].
- CO2 [extracellular space] ⇌ CO2 [periplasm]. CO2 transport via diffusion (extracellular to periplasm), encoded by ompF [b0929] or ompC [b2215] or phoE [b0241] or ompN [b1377].
- Ethanol [extracellular space] ⇌ Ethanol [periplasm]. Ethanol transport via diffusion (extracellular to periplasm), encoded by ompF [b0929] or ompC [b2215] or phoE [b0241] or ompN [b1377].
- L-Malate [extracellular space] ⇌ L-Malate [periplasm]. Malate transport via diffusion (extracellular to periplasm), encoded by ompF [b0929] or ompC [b2215] or phoE [b0241] or ompN [b1377].
- D-Ribose [extracellular space] ⇌ D-Ribose [periplasm]. Ribose transport via diffusion (extracellular to periplasm), encoded by ompF [b0929] or ompC [b2215] or phoE [b0241] or ompN [b1377].
- Formate [extracellular space] ⇌ Formate [periplasm]. Formate transport via diffusion (extracellular to periplasm), encoded by ompF [b0929] or ompC [b2215] or phoE [b0241] or ompN [b1377].
- 2-Oxoglutarate [extracellular space] ⇌ 2-Oxoglutarate [periplasm]. Alpha-ketoglutarate transport via diffusion (extracellular to periplasm), encoded by ompF [b0929] or ompC [b2215] or phoE [b0241] or ompN [b1377].

Subsystem: Transport, Outer Membrane Porin